A KEGG organism pathway
Organism: Prochlorococcus marinus NATL2A (Prokaryotes > Bacteria > Cyanobacteriota > Prochlorococcus)
Genes are placed on KEGG's reference pathway by orthology. The organism may not use every step.

[Reaction sequence 1 (genes listed for only part of it)]
Step 1: Pyruvate => (R)-2-Methylmalate. Reaction R07399. No gene is listed for this step.
Step 2: (R)-2-Methylmalate <=> 2-Methylmaleate. (R)-2-Methylmalate <=> 2-Methylmaleate + H2O (R03896, EC 4.2.1.35). Catalysed by 3-isopropylmalate/(R)-2-methylmalate dehydratase large subunit: PMN2A_1622; 3-isopropylmalate/(R)-2-methylmalate dehydratase small subunit: PMN2A_1621.
Step 3: 2-Methylmaleate <=> D-erythro-3-Methylmalate. 2-Methylmaleate + H2O <=> D-erythro-3-Methylmalate (R03898, EC 4.2.1.35). Catalysed by 3-isopropylmalate/(R)-2-methylmalate dehydratase large subunit: PMN2A_1622; 3-isopropylmalate/(R)-2-methylmalate dehydratase small subunit: PMN2A_1621.
Step 4: D-erythro-3-Methylmalate <=> 2-Oxobutanoate. 2-Oxobutanoate + CO2 + NADH + H+ <=> D-erythro-3-Methylmalate + NAD+ (R00994, EC 1.1.1.85). Catalysed by 3-isopropylmalate dehydrogenase: PMN2A_0194.

[Further reactions]
Pyruvate => (S)-2-Acetolactate. (S)-2-Acetolactate + CO2 <=> 2 Pyruvate (R00226, EC 2.2.1.6). Catalysed by acetolactate synthase I/II/III large subunit: PMN2A_1858; acetolactate synthase I/III small subunit: PMN2A_0764.

The pathway described above: C5-Branched dibasic acid metabolism - Prochlorococcus marinus NATL2A
KEGG pathway pmn00660
Class: Metabolism > Carbohydrate metabolism
